One subsystem of Mycoplasma_pulmonis_UAB_CTIP_SEED_model (yw595/SEED), a genome-scale metabolic model of Mycoplasmopsis pulmonis UAB CTIP: 4 reactions and 3 genes.
The model file names no subsystems; reactions are grouped by the subsystem or pathway that their identifiers have in BiGG, VMH, KEGG or MetaCyc, so a group may be only a fragment of its pathway.

1. D-Fructose-1,6-bisphosphate D-glyceraldehyde-3-phosphate-lyase, EC 4.1.2.13
   D-fructose-1,6-bisphosphate <=> Glycerone-phosphate + Glyceraldehyde3-phosphate  (cytosol)
   Genes: peg.110

2. beta-D-Glucose 6-phosphate ketol-isomerase, EC 5.3.1.9
   beta-D-Glucose 6-phosphate <=> D-fructose-6-phosphate  (cytosol)
   Genes: peg.131

3. D-Glucose-6-phosphate ketol-isomerase, EC 5.3.1.9
   D-glucose-6-phosphate <=> D-fructose-6-phosphate  (cytosol)
   Genes: peg.131

4. D-Glucosamine-6-phosphate ketol-isomerase(deaminating), EC 3.5.99.6
   H2O + D-Glucosamine phosphate => NH3 + D-fructose-6-phosphate  (cytosol)
   Genes: peg.362

Subsystem: Formaldehyde assimilation: Ribulose monophosphate pathway